Lactobacillus reuteri strain MM34-4A (Tjmoutinho/Lactobacillus): Peptidoglycan biosynthesis
Organism: Limosilactobacillus reuteri
7 reactions and 4 genes.
The model file names no subsystems; reactions are grouped by the subsystem or pathway that their identifiers have in BiGG, VMH, KEGG or MetaCyc, so a group may be only a fragment of its pathway.

1. UDP-N-acetylmuramoyl-L-alanyl-D-glutamate:L-lysine gamma-ligase (ADP-forming), EC 6.3.2.7
   ATP + L-Lysine + UDP-N-acetylmuramoyl-L-alanyl-D-glutamate <=> ADP + Phosphate + H+ + UDP-N-acetylmuramoyl-L-alanyl-D-glutamyl-L-lysine  (cytosol)
   Genes: 1598_._290_._peg_._1419

2. Undecaprenyl-diphosphate phosphohydrolase, EC 3.6.1.27
   H2O + Bactoprenyl diphosphate => Phosphate + 2 H+ + Undecaprenylphosphate  (cytosol)

3. UDPMurAc(oyl-L-Ala-D-gamma-Glu-L-Lys-D-Ala-D-Ala):undecaprenyl-phosphate phospho-N-acetylmuramoyl-pentapeptide-transferase, EC 2.7.8.13
   Undecaprenylphosphate + UDPMurAc(oyl-L-Ala-D-gamma-Glu-L-Lys-D-Ala-D-Ala) <=> UMP + MurAc(oyl-L-Ala-D-gamma-Glu-L-Lys-D-Ala-D-Ala)-diphospho- undecaprenol  (cytosol)
   Genes: 1598_._290_._peg_._289

4. UDP-N-acetylmuramoyl-L-alanyl-gamma-D-glutamyl-meso-2,6-diaminopimeloyl-D-alanyl-D-alanine:undecaprenyl-phosphate phospho-N-acetylmuramoyl-pentapeptide-transferase, EC 2.7.8.13
   Undecaprenylphosphate + UDP-N-acetylmuramoyl-L-alanyl-D-glutamyl-6-carboxy-L-lysyl-D-alanyl- D-alanine <=> UMP + Undecaprenyl-diphospho-N-acetylmuramoyl-L-alanyl-D-glutamyl-meso-2-6-diaminopimeloyl-D-alanyl-D-alanine  (cytosol)
   Genes: 1598_._290_._peg_._289

5. UDP-N-acetyl-D-glucosamine:undecaprenyl-diphospho-N-acetylmuramoyl-L-alanyl-gamma-D-glutamyl-meso-2,6-diaminopimeloyl-D-alanyl-D-alanine 4-beta-N-acetylglucosaminlytransferase, EC 2.4.1.227
   UDP-N-acetylglucosamine + Undecaprenyl-diphospho-N-acetylmuramoyl-L-alanyl-D-glutamyl-meso-2-6-diaminopimeloyl-D-alanyl-D-alanine <=> UDP + Undecaprenyl-diphospho-N-acetylmuramoyl--N-acetylglucosamine-L-ala-D-glu-meso-2-6-diaminopimeloyl-D-ala-D-ala  (cytosol)
   Genes: 1598_._290_._peg_._287

6. UDP-N-acetyl-D-glucosamine:N-acetyl-alpha-D-muramyl(oyl-L-Ala-gamma-D-Glu-L-Lys-D-Ala-D-Ala)-diphosphoundecaprenol 4-beta-N-acetylglucosaminlytransferase, EC 2.4.1.227
   UDP-N-acetylglucosamine + MurAc(oyl-L-Ala-D-gamma-Glu-L-Lys-D-Ala-D-Ala)-diphospho- undecaprenol <=> UDP + Undecaprenyl-diphospho-N-acetylmuramoyl-(N-acetylglucosamine)-L-alanyl-gamma-D-glutamyl-L-lysyl-D-alanyl-D-alanine  (cytosol)
   Genes: 1598_._290_._peg_._287

7. Undecaprenyl-diphospho-N-acetylmuramoyl-(N-acetylglucosamine)-L-alanyl-gamma-D-glutamyl-L-lysyl-D-alanyl-D-alanine:ammonia ligase (ADP-forming), EC 6.3.5.-
   ATP + NH3 + Undecaprenyl-diphospho-N-acetylmuramoyl-(N-acetylglucosamine)-L-alanyl-gamma-D-glutamyl-L-lysyl-D-alanyl-D-alanine => ADP + Phosphate + H+ + Undecaprenyl-diphospho-N-acetylmuramoyl-(N-acetylglucosamine)-L-alanyl-D-isoglutaminyl-L-lysyl-D-alanyl-D-alanine  (cytosol)
   Genes: 1598_._290_._peg_._1412

Genes: 1598_._290_._peg_._287, 1598_._290_._peg_._289, 1598_._290_._peg_._1419, 1598_._290_._peg_._1412